AGORA2 Pseudomonas aeruginosa PAK: Fatty acid synthesis
Organism: Pseudomonas aeruginosa PAK
138 reactions and 50 genes.
Reactions are grouped by the subsystem they have in other AGORA2 strains.

- 2-methylpropionyl-ACP,isobutyryl-ACP + H+ + Malonyl-[acyl-carrier protein] → 4-methyl-3-oxo-pentanoyl-ACP + acyl carrier protein + CO2 in the cytoplasm. 2-methylpropionyl-ACPmalonyl-[acyl-carrier-protein] C-acyltransferase (decarboxylating) (EC 2.3.1.41), encoded by (Y880_RS02255 or Y880_RS14485) and (Y880_RS24460 or Y880_RS12815).
- 4-methyl-3-oxo-pentanoyl-ACP + H+ + NADPH ⇌ 4-methyl-3-hydroxy-pentanoyl-ACP + NADP+ in the cytoplasm. 4-methyl-3-oxo-pentanoyl-ACPNADP+ oxidoreductase (EC 1.1.1.100), encoded by Y880_RS02260 or Y880_RS22435 or Y880_RS12825.
- 3-methylbutanoyl-ACP,isovaleryl-ACP + H+ + Malonyl-[acyl-carrier protein] → 5-methyl-3-oxo-hexanoyl-ACP + acyl carrier protein + CO2 in the cytoplasm. 3-methylbutanoyl-ACPmalonyl-[acyl-carrier-protein] C-acyltransferase (decarboxylating) (EC 2.3.1.41), encoded by (Y880_RS02255 or Y880_RS14485) and (Y880_RS24460 or Y880_RS12815).
- 5-methyl-3-oxo-hexanoyl-ACP + H+ + NADPH ⇌ 5-methyl-3-hydroxy-hexanoyl-ACP + NADP+ in the cytoplasm. 5-methyl-3-oxo-hexanoyl-ACPNADP+ oxidoreductase (EC 1.1.1.100), encoded by Y880_RS22435 or Y880_RS02260 or Y880_RS12825.
- 5-methyl-3-hydroxy-hexanoyl-ACP → 5-methyl-trans-hex-2-enoyl-ACP + H2O in the cytoplasm. 5-methyl-3-hydroxy-hexanoyl-ACP hydro-lyase (EC 4.2.1.59), no gene assigned.
- 5-methyl-trans-hex-2-enoyl-ACP + H+ + NADH → 5-methyl-hexanoyl-ACP + NAD+ in the cytoplasm. 5-methyl-trans-hex-2-enoyl-ACPNAD+ oxidoreductase (A-specific) (EC 1.3.1.9), encoded by Y880_RS06160.
- 5-methyl-hexanoyl-ACP + H+ + Malonyl-[acyl-carrier protein] → 7-methyl-3-oxo-octanoyl-ACP + acyl carrier protein + CO2 in the cytoplasm. 5-methyl-hexanoyl-ACPmalonyl-[acyl-carrier-protein] C-acyltransferase (decarboxylating) (EC 2.3.1.41), encoded by (Y880_RS12815 or Y880_RS24460) and (Y880_RS14485 or Y880_RS02255).
- 7-methyl-3-oxo-octanoyl-ACP + H+ + NADPH ⇌ 7-methyl-3-hydroxy-octanoyl-ACP + NADP+ in the cytoplasm. 7-methyl-3-oxo-octanoyl-ACPNADP+ oxidoreductase (EC 1.1.1.100), encoded by Y880_RS22435 or Y880_RS02260 or Y880_RS12825.
- 7-methyl-3-hydroxy-octanoyl-ACP → 7-methyl-trans-oct-2-enoyl-ACP + H2O in the cytoplasm. 7-methyl-3-hydroxy-octanoyl-ACP hydro-lyase (EC 4.2.1.59), no gene assigned.
- 7-methyl-trans-oct-2-enoyl-ACP + H+ + NADH → 7-methyl-octanoyl-ACP + NAD+ in the cytoplasm. 7-methyl-trans-oct-2-enoyl-ACPNAD+ oxidoreductase (A-specific) (EC 1.3.1.9), encoded by Y880_RS06160.
- 7-methyl-octanoyl-ACP + H+ + Malonyl-[acyl-carrier protein] → 9-methyl-3-oxo-decanoyl-ACP + acyl carrier protein + CO2 in the cytoplasm. 7-methyl-octanoyl-ACPmalonyl-[acyl-carrier-protein] C-acyltransferase (decarboxylating) (EC 2.3.1.41), encoded by (Y880_RS02255 or Y880_RS14485) and (Y880_RS24460 or Y880_RS12815).
- 9-methyl-3-oxo-decanoyl-ACP + H+ + NADPH ⇌ 9-methyl-3-hydroxy-decanoyl-ACP + NADP+ in the cytoplasm. 9-methyl-3-oxo-decanoyl-ACPNADP+ oxidoreductase (EC 1.1.1.100), encoded by Y880_RS22435 or Y880_RS02260 or Y880_RS12825.
- 9-methyl-3-hydroxy-decanoyl-ACP → 9-methyl-trans-dec-2-enoyl-ACP + H2O in the cytoplasm. 9-methyl-3-hydroxy-decanoyl-ACP hydro-lyase (EC 4.2.1.59), no gene assigned.
- 9-methyl-trans-dec-2-enoyl-ACP + H+ + NADH → 9-methyl-decanoyl-ACP + NAD+ in the cytoplasm. 9-methyl-trans-dec-2-enoyl-ACPNAD+ oxidoreductase (A-specific) (EC 1.3.1.9), encoded by Y880_RS06160.
- 9-methyl-decanoyl-ACP + H+ + Malonyl-[acyl-carrier protein] → 11-methyl-3-oxo-dodecanoyl-ACP + acyl carrier protein + CO2 in the cytoplasm. 9-methyl-decanoyl-ACPmalonyl-[acyl-carrier-protein] C-acyltransferase (decarboxylating) (EC 2.3.1.41), encoded by (Y880_RS24460 or Y880_RS12815) and (Y880_RS14485 or Y880_RS02255).
- 11-methyl-3-oxo-dodecanoyl-ACP + H+ + NADPH ⇌ 11-methyl-3-hydroxy-dodecanoyl-ACP + NADP+ in the cytoplasm. 11-methyl-3-oxo-dodecanoyl-ACPNADP+ oxidoreductase (EC 1.1.1.100), encoded by Y880_RS12825 or Y880_RS22435 or Y880_RS02260.
- 11-methyl-3-hydroxy-dodecanoyl-ACP → 11-methyl-trans-dodec-2-enoyl-ACP + H2O in the cytoplasm. 11-methyl-3-hydroxy-dodecanoyl-ACP hydro-lyase (EC 4.2.1.59), no gene assigned.
- 11-methyl-trans-dodec-2-enoyl-ACP + H+ + NADH → 11-methyl-dodecanoyl-ACP + NAD+ in the cytoplasm. 11-methyl-trans-dodec-2-enoyl-ACPNAD+ oxidoreductase (A-specific) (EC 1.3.1.9), encoded by Y880_RS06160.
- 11-methyl-dodecanoyl-ACP + H+ + Malonyl-[acyl-carrier protein] → 13-methyl-3-oxo-tetra-decanoyl-ACP + acyl carrier protein + CO2 in the cytoplasm. 11-methyl-dodecanoyl-ACPmalonyl-[acyl-carrier-protein] C-acyltransferase (decarboxylating) (EC 2.3.1.41), encoded by (Y880_RS14485 or Y880_RS02255) and (Y880_RS12815 or Y880_RS24460).
- 13-methyl-3-oxo-tetra-decanoyl-ACP + H+ + NADPH ⇌ 13-methyl-3-hydroxy-tetra-decanoyl-ACP + NADP+ in the cytoplasm. 13-methyl-3-oxo-tetra-decanoyl-ACPNADP+ oxidoreductase (EC 1.1.1.100), encoded by Y880_RS02260 or Y880_RS22435 or Y880_RS12825.
- 13-methyl-3-hydroxy-tetra-decanoyl-ACP → 13-methyl-trans-tetra-dec-2-enoyl-ACP + H2O in the cytoplasm. 13-methyl-3-hydroxy-tetra-decanoyl-ACP hydro-lyase (EC 4.2.1.59), no gene assigned.
- 13-methyl-trans-tetra-dec-2-enoyl-ACP + H+ + NADH → 13-methyl-tetra-decanoyl-ACP + NAD+ in the cytoplasm. 13-methyl-trans-tetra-dec-2-enoyl-ACPNAD+ oxidoreductase (A-specific) (EC 1.3.1.9), encoded by Y880_RS06160.
- 13-methyl-tetra-decanoyl-ACP + H+ + Malonyl-[acyl-carrier protein] → 15-methyl-3-oxo-hexa-decanoyl-ACP + acyl carrier protein + CO2 in the cytoplasm. 13-methyl-tetra-decanoyl-ACPmalonyl-[acyl-carrier-protein] C-acyltransferase (decarboxylating) (EC 2.3.1.41), encoded by (Y880_RS12815 or Y880_RS24460) and (Y880_RS14485 or Y880_RS02255).
- 15-methyl-3-oxo-hexa-decanoyl-ACP + H+ + NADPH ⇌ 15-methyl-3-hydroxy-hexa-decanoyl-ACP + NADP+ in the cytoplasm. 15-methyl-3-oxo-hexa-decanoyl-ACPNADP+ oxidoreductase (EC 1.1.1.100), encoded by Y880_RS12825 or Y880_RS22435 or Y880_RS02260.
- 15-methyl-3-hydroxy-hexa-decanoyl-ACP → 15-methyl-trans-hexa-dec-2-enoyl-ACP + H2O in the cytoplasm. 15-methyl-3-hydroxy-hexa-decanoyl-ACP hydro-lyase (EC 4.2.1.59), no gene assigned.
- 15-methyl-trans-hexa-dec-2-enoyl-ACP + H+ + NADH → 15-methyl-hexa-decanoyl-ACP + NAD+ in the cytoplasm. 15-methyl-trans-hexa-dec-2-enoyl-ACPNAD+ oxidoreductase (A-specific) (EC 1.3.1.9), encoded by Y880_RS06160.
- 2-methylbutanoyl-ACP,2-methylbutyryl-ACP + H+ + Malonyl-[acyl-carrier protein] → 4-methyl-3-oxo-hexanoyl-ACP + acyl carrier protein + CO2 in the cytoplasm. 4-methyl-3-oxo-hexanoyl-ACPmalonyl-[acyl-carrier-protein] C-acyltransferase (decarboxylating) (EC 2.3.1.41), encoded by (Y880_RS02255 or Y880_RS14485) and (Y880_RS24460 or Y880_RS12815).
- 4-methyl-3-oxo-hexanoyl-ACP + H+ + NADPH ⇌ 4-methyl-3-hydroxy-hexanoyl-ACP + NADP+ in the cytoplasm. 4-methyl-3-oxo-hexanoyl-ACPNADP+ oxidoreductase (EC 1.1.1.100), encoded by Y880_RS12825 or Y880_RS02260 or Y880_RS22435.
- 4-methyl-3-hydroxy-hexanoyl-ACP → 4-methyl-trans-hex-2-enoyl-ACP + H2O in the cytoplasm. 4-methyl-3-hydroxy-hexanoyl-ACP hydro-lyase (EC 4.2.1.59), no gene assigned.
- 4-methyl-trans-hex-2-enoyl-ACP + H+ + NADH → 4-methyl-hexanoyl-ACP + NAD+ in the cytoplasm. 4-methyl-trans-hex-2-enoyl-ACPNAD+ oxidoreductase (A-specific) (EC 1.3.1.9), encoded by Y880_RS06160.
- 4-methyl-hexanoyl-ACP + H+ + Malonyl-[acyl-carrier protein] → 6-methyl-3-oxo-octanoyl-ACP + acyl carrier protein + CO2 in the cytoplasm. 4-methyl-hexanoyl-ACPmalonyl-[acyl-carrier-protein] C-acyltransferase (decarboxylating) (EC 2.3.1.41), encoded by (Y880_RS02255 or Y880_RS14485) and (Y880_RS12815 or Y880_RS24460).
- 6-methyl-3-oxo-octanoyl-ACP + H+ + NADPH ⇌ 6-methyl-3-hydroxy-octanoyl-ACP + NADP+ in the cytoplasm. 6-methyl-3-oxo-octanoyl-ACPNADP+ oxidoreductase (EC 1.1.1.100), encoded by Y880_RS22435 or Y880_RS02260 or Y880_RS12825.
- 6-methyl-3-hydroxy-octanoyl-ACP → 6-methyl-trans-oct-2-enoyl-ACP + H2O in the cytoplasm. 6-methyl-3-hydroxy-octanoyl-ACP hydro-lyase (EC 4.2.1.59), no gene assigned.
- 6-methyl-trans-oct-2-enoyl-ACP + H+ + NADH → 6-methyl-octanoyl-ACP + NAD+ in the cytoplasm. 6-methyl-trans-oct-2-enoyl-ACPNAD+ oxidoreductase (A-specific) (EC 1.3.1.9), encoded by Y880_RS06160.
- 6-methyl-octanoyl-ACP + H+ + Malonyl-[acyl-carrier protein] → 8-methyl-3-oxo-decanoyl-ACP + acyl carrier protein + CO2 in the cytoplasm. 6-methyl-octanoyl-ACPmalonyl-[acyl-carrier-protein] C-acyltransferase (decarboxylating) (EC 2.3.1.41), encoded by (Y880_RS24460 or Y880_RS12815) and (Y880_RS14485 or Y880_RS02255).
- 8-methyl-3-oxo-decanoyl-ACP + H+ + NADPH ⇌ 8-methyl-3-hydroxy-decanoyl-ACP + NADP+ in the cytoplasm. 8-methyl-3-oxo-decanoyl-ACPNADP+ oxidoreductase (EC 1.1.1.100), encoded by Y880_RS22435 or Y880_RS02260 or Y880_RS12825.
- 8-methyl-3-hydroxy-decanoyl-ACP → 8-methyl-trans-dec-2-enoyl-ACP + H2O in the cytoplasm. 8-methyl-3-hydroxy-decanoyl-ACP hydro-lyase (EC 4.2.1.59), no gene assigned.
- 8-methyl-trans-dec-2-enoyl-ACP + H+ + NADH → 8-methyl-decanoyl-ACP + NAD+ in the cytoplasm. 8-methyl-trans-dec-2-enoyl-ACPNAD+ oxidoreductase (A-specific) (EC 1.3.1.9), encoded by Y880_RS06160.
- 8-methyl-decanoyl-ACP + H+ + Malonyl-[acyl-carrier protein] → 10-methyl-3-oxo-dodecanoyl-ACP + acyl carrier protein + CO2 in the cytoplasm. 8-methyl-decanoyl-ACPmalonyl-[acyl-carrier-protein] C-acyltransferase (decarboxylating) (EC 2.3.1.41), encoded by (Y880_RS14485 or Y880_RS02255) and (Y880_RS12815 or Y880_RS24460).
- 10-methyl-3-oxo-dodecanoyl-ACP + H+ + NADPH ⇌ 10-methyl-3-hydroxy-dodecanoyl-ACP + NADP+ in the cytoplasm. 10-methyl-3-oxo-dodecanoyl-ACPNADP+ oxidoreductase (EC 1.1.1.100), encoded by Y880_RS12825 or Y880_RS02260 or Y880_RS22435.
- 10-methyl-3-hydroxy-dodecanoyl-ACP → 10-methyl-trans-dodec-2-enoyl-ACP + H2O in the cytoplasm. 10-methyl-3-hydroxy-dodecanoyl-ACP hydro-lyase (EC 4.2.1.59), no gene assigned.
- 10-methyl-trans-dodec-2-enoyl-ACP + H+ + NADH → 10-methyl-dodecanoyl-ACP + NAD+ in the cytoplasm. 10-methyl-trans-dodec-2-enoyl-ACPNAD+ oxidoreductase (A-specific) (EC 1.3.1.9), encoded by Y880_RS06160.
- 10-methyl-dodecanoyl-ACP + H+ + Malonyl-[acyl-carrier protein] → 12-methyl-3-oxo-tetra-decanoyl-ACP + acyl carrier protein + CO2 in the cytoplasm. 10-methyl-dodecanoyl-ACPmalonyl-[acyl-carrier-protein] C-acyltransferase (decarboxylating) (EC 2.3.1.41), encoded by (Y880_RS24460 or Y880_RS12815) and (Y880_RS14485 or Y880_RS02255).
- 12-methyl-3-oxo-tetra-decanoyl-ACP + H+ + NADPH ⇌ 12-methyl-3-hydroxy-tetra-decanoyl-ACP + NADP+ in the cytoplasm. 12-methyl-3-oxo-tetra-decanoyl-ACPNADP+ oxidoreductase (EC 1.1.1.100), encoded by Y880_RS22435 or Y880_RS02260 or Y880_RS12825.
- 12-methyl-3-hydroxy-tetra-decanoyl-ACP → 12-methyl-trans-tetra-dec-2-enoyl-ACP + H2O in the cytoplasm. 12-methyl-3-hydroxy-tetra-decanoyl-ACP hydro-lyase (EC 4.2.1.59), no gene assigned.
- 12-methyl-trans-tetra-dec-2-enoyl-ACP + H+ + NADH → 12-methyl-tetra-decanoyl-ACP + NAD+ in the cytoplasm. 12-methyl-trans-tetra-dec-2-enoyl-ACPNAD+ oxidoreductase (A-specific) (EC 1.3.1.9), encoded by Y880_RS06160.
- 12-methyl-tetra-decanoyl-ACP + H+ + Malonyl-[acyl-carrier protein] → 14-methyl-3-oxo-hexa-decanoyl-ACP + acyl carrier protein + CO2 in the cytoplasm. 12-methyl-tetra-decanoyl-ACPmalonyl-[acyl-carrier-protein] C-acyltransferase (decarboxylating) (EC 2.3.1.41), encoded by (Y880_RS24460 or Y880_RS12815) and (Y880_RS14485 or Y880_RS02255).
- 14-methyl-3-oxo-hexa-decanoyl-ACP + H+ + NADPH ⇌ 14-methyl-3-hydroxy-hexa-decanoyl-ACP + NADP+ in the cytoplasm. 14-methyl-3-oxo-hexa-decanoyl-ACPNADP+ oxidoreductase (EC 1.1.1.100), encoded by Y880_RS22435 or Y880_RS02260 or Y880_RS12825.
- 14-methyl-3-hydroxy-hexa-decanoyl-ACP → 14-methyl-trans-hexa-dec-2-enoyl-ACP + H2O in the cytoplasm. 14-methyl-3-hydroxy-hexa-decanoyl-ACP hydro-lyase (EC 4.2.1.59), no gene assigned.
- 14-methyl-trans-hexa-dec-2-enoyl-ACP + H+ + NADH → 14-methyl-hexa-decanoyl-ACP + NAD+ in the cytoplasm. 14-methyl-trans-hexa-dec-2-enoyl-ACPNAD+ oxidoreductase (A-specific) (EC 1.3.1.9), encoded by Y880_RS06160.
- 10-methyl-trans-undec-2-enoyl-ACP + H+ + NADH → 10-methyl-undecanoyl-ACP + NAD+ in the cytoplasm. 10-methyl-trans-undec-2-enoyl-ACPNAD+ oxidoreductase (A-specific) (EC 1.3.1.9), encoded by Y880_RS06160.
- 10-methyl-undecanoyl-ACP + H+ + Malonyl-[acyl-carrier protein] → 12-methyl-3-oxo-tridecanoyl-ACP + acyl carrier protein + CO2 in the cytoplasm. 10-methyl-undecanoyl-ACPmalonyl-[acyl-carrier-protein] C-acyltransferase (decarboxylating) (EC 2.3.1.41), encoded by (Y880_RS14485 or Y880_RS02255) and (Y880_RS24460 or Y880_RS12815).
- 12-methyl-3-oxo-tridecanoyl-ACP + H+ + NADPH ⇌ 12-methyl-3-hydroxy-tridecanoyl-ACP + NADP+ in the cytoplasm. 12-methyl-3-oxo-tridecanoyl-ACPNADP+ oxidoreductase (EC 1.1.1.100), encoded by Y880_RS12825 or Y880_RS02260 or Y880_RS22435.
- 12-methyl-trans-tridec-2-enoyl-ACP + H+ + NADH → 12-methyl-tridecanoyl-ACP + NAD+ in the cytoplasm. 12-methyl-trans-tridec-2-enoyl-ACPNAD+ oxidoreductase (A-specific) (EC 1.3.1.9), encoded by Y880_RS06160.
- 12-methyl-tridecanoyl-ACP + H+ + Malonyl-[acyl-carrier protein] → 14-methyl-3-oxo-pentadecanoyl-ACP + acyl carrier protein + CO2 in the cytoplasm. 12-methyl-tridecanoyl-ACPmalonyl-[acyl-carrier-protein] C-acyltransferase (decarboxylating) (EC 2.3.1.41), encoded by (Y880_RS24460 or Y880_RS12815) and (Y880_RS14485 or Y880_RS02255).
- 14-methyl-3-oxo-pentadecanoyl-ACP + H+ + NADPH ⇌ 14-methyl-3-hydroxy-pentadecanoyl-ACP + NADP+ in the cytoplasm. 14-methyl-3-oxo-pentadecanoyl-ACPNADP+ oxidoreductase (EC 1.1.1.100), encoded by Y880_RS02260 or Y880_RS22435 or Y880_RS12825.
- 14-methyl-trans-pentadec-2-enoyl-ACP + H+ + NADH → 14-methyl-pentadecanoyl-ACP + NAD+ in the cytoplasm. 14-methyl-trans-pentadec-2-enoyl-ACPNAD+ oxidoreductase (A-specific) (EC 1.3.1.9), encoded by Y880_RS06160.
- H+ + NADH + trans-Hexadec-2-enoyl-[acyl-carrier protein] → NAD+ + Palmitoyl-ACP (n-C16:0ACP) in the cytoplasm. enoyl-[acyl-carrier-protein] reductase (NADH) (n-C16:0) (EC 1.3.1.9), encoded by Y880_RS06160.
- H+ + Malonyl-[acyl-carrier protein] + Palmitoyl-ACP (n-C16:0ACP) → 3-Oxooctadecanoyl-[acyl-carrier protein] + acyl carrier protein + CO2 in the cytoplasm. 3-oxoacyl-[acyl-carrier-protein] synthase (n-C18:0) (EC 2.3.1.41), encoded by (Y880_RS14485 or Y880_RS02255) and (Y880_RS24460 or Y880_RS12815).
- 3-Oxooctadecanoyl-[acyl-carrier protein] + H+ + NADPH ⇌ (R)-3-Hydroxyoctadecanoyl-[acyl-carrier protein] + NADP+ in the cytoplasm. 3-oxoacyl-[acyl-carrier-protein] reductase (n-C18:0) (EC 1.1.1.100), encoded by Y880_RS12825 or Y880_RS02260 or Y880_RS22435.
- (R)-3-Hydroxyoctadecanoyl-[acyl-carrier protein] → H2O + trans-octadec-2-enoyl-[acyl-carrier protein] in the cytoplasm. 3-hydroxyacyl-[acyl-carrier-protein] dehydratase (n-C18:0) (EC 4.2.1.59), no gene assigned.
- H+ + NADH + trans-octadec-2-enoyl-[acyl-carrier protein] → NAD+ + Octadecanoyl-ACP (n-C18:0ACP) in the cytoplasm. enoyl-[acyl-carrier-protein] reductase (NADH) (n-C18:0) (EC 1.3.1.9), encoded by Y880_RS06160.
- 4-methyl-trans-pent-2-enoyl-ACP + H+ + NADH → 4-methyl-pentanoyl-ACP + NAD+ in the cytoplasm. 4-methyl-trans-pent-2-enoyl-ACPNAD+ oxidoreductase (A-specific) (EC 1.3.1.9), encoded by Y880_RS06160.
- 4-methyl-pentanoyl-ACP + H+ + Malonyl-[acyl-carrier protein] → 6-methyl-3-oxo-heptanoyl-ACP + acyl carrier protein + CO2 in the cytoplasm. 4-methyl-pentanoyl-ACPmalonyl-[acyl-carrier-protein] C-acyltransferase (decarboxylating) (EC 2.3.1.41), encoded by (Y880_RS02255 or Y880_RS14485) and (Y880_RS24460 or Y880_RS12815).
- 6-methyl-3-oxo-heptanoyl-ACP + H+ + NADPH ⇌ 6-methyl-3-hydroxy-heptanoyl-ACP + NADP+ in the cytoplasm. 6-methyl-3-oxo-heptanoyl-ACPNADP+ oxidoreductase (EC 1.1.1.100), encoded by Y880_RS12825 or Y880_RS22435 or Y880_RS02260.
- 6-methyl-trans-hept-2-enoyl-ACP + H+ + NADH → 6-methyl-heptanoyl-ACP + NAD+ in the cytoplasm. 6-methyl-trans-hept-2-enoyl-ACPNAD+ oxidoreductase (A-specific) (EC 1.3.1.9), encoded by Y880_RS06160.
- 6-methyl-heptanoyl-ACP + H+ + Malonyl-[acyl-carrier protein] → 8-methyl-3-oxo-nonanoyl-ACP + acyl carrier protein + CO2 in the cytoplasm. 6-methyl-heptanoyl-ACPmalonyl-[acyl-carrier-protein] C-acyltransferase (decarboxylating) (EC 2.3.1.41), encoded by (Y880_RS12815 or Y880_RS24460) and (Y880_RS02255 or Y880_RS14485).
- 8-methyl-3-oxo-nonanoyl-ACP + H+ + NADPH ⇌ 8-methyl-3-hydroxy-nonanoyl-ACP + NADP+ in the cytoplasm. 8-methyl-3-oxo-nonanoyl-ACPNADP+ oxidoreductase (EC 1.1.1.100), encoded by Y880_RS22435 or Y880_RS02260 or Y880_RS12825.
- 8-methyl-trans-non-2-enoyl-ACP + H+ + NADH → 8-methyl-nonanoyl-ACP + NAD+ in the cytoplasm. 8-methyl-trans-non-2-enoyl-ACPNAD+ oxidoreductase (A-specific) (EC 1.3.1.9), encoded by Y880_RS06160.
- 8-methyl-nonanoyl-ACP + H+ + Malonyl-[acyl-carrier protein] → 10-methyl-3-oxo-undecanoyl-ACP + acyl carrier protein + CO2 in the cytoplasm. 8-methyl-nonanoyl-ACPmalonyl-[acyl-carrier-protein] C-acyltransferase (decarboxylating) (EC 2.3.1.41), encoded by (Y880_RS12815 or Y880_RS24460) and (Y880_RS02255 or Y880_RS14485).
- 10-methyl-3-oxo-undecanoyl-ACP + H+ + NADPH ⇌ 10-methyl-3-hydroxy-undecanoyl-ACP + NADP+ in the cytoplasm. 10-methyl-3-oxo-undecanoyl-ACPNADP+ oxidoreductase (EC 1.1.1.100), encoded by Y880_RS12825 or Y880_RS22435 or Y880_RS02260.
- 2-Methylprop-2-enoyl-CoA + H2O → (S)-3-Hydroxyisobutyryl-CoA in the cytoplasm. 3-hydroxyacyl-CoA dehydratase (3-hydroxyisobutyryl-CoA) (EC 4.2.1.17), encoded by Y880_RS00335 or Y880_RS24535 or WP_003087516.1 or WP_003085498.1 or WP_016253567.1 or WP_003163010.1 or WP_003104155.1 or Y880_RS19935 or WP_016253085.1 or Y880_RS12170 or Y880_RS13070 or Y880_RS03090 or WP_003086719.1 or Y880_RS15245 or WP_033894124.1 or WP_003091874.1.
- 2-methylcrotonoyl-CoA(4-) + H2O ⇌ (2S,3S)-3-hydroxy-2-methylbutanoyl-CoA(4-) in the cytoplasm. 2-Methylprop-2-enoyl-CoA (2-Methylbut-2-enoyl-CoA) (EC 4.2.1.17), encoded by WP_003104155.1 or WP_003163010.1 or WP_016253567.1 or WP_003085498.1 or WP_003087516.1 or Y880_RS24535 or WP_003091874.1 or WP_033894124.1 or Y880_RS15245 or Y880_RS03090 or Y880_RS12170 or WP_003086719.1 or Y880_RS13070 or WP_016253085.1 or Y880_RS19935 or Y880_RS05760 or Y880_RS00335.
- (2S,3S)-3-hydroxy-2-methylbutanoyl-CoA(4-) + NAD+ ⇌ 2-methylacetoacetyl-CoA(4-) + H+ + NADH in the cytoplasm. 3-hydroxyacyl-CoA dehydrogenase (2-Methylacetoacetyl-CoA) (EC 1.1.1.35), encoded by ((WP_003120429.1 or WP_016253086.1 or Y880_RS05760 or Y880_RS24535 or WP_003100703.1 or WP_016254020.1 or WP_003123194.1 or Y880_RS05185 or Y880_RS13070) and (Y880_RS05760 or Y880_RS00335)) or Y880_RS05760 or Y880_RS24535 or WP_003120429.1 or WP_016253086.1 or Y880_RS13070 or WP_003123194.1 or Y880_RS05185 or WP_003100703.1 or WP_016254020.1.
- ATP + CoA + tetradecanoate (n-C14:0) → AMP + Diphosphate + Tetradecanoyl-CoA (n-C14:0CoA) in the cytoplasm. Fatty-Acid- Coenzyme A Ligase (Tetradecanoate) (EC 6.2.1.3), encoded by WP_003091644.1 or Y880_RS10155 or Y880_RS12435 or Y880_RS17515 or WP_003103012.1 or Y880_RS14555 or Y880_RS05125 or Y880_RS14560.
- ATP + CoA + Hexadecanoate (n-C16:0) → AMP + Palmitoyl-CoA (n-C16:0CoA) + Diphosphate in the cytoplasm. C160 Fatty Acid Activation (EC 6.2.1.3), encoded by Y880_RS14560 or Y880_RS05125 or Y880_RS14555 or Y880_RS12435 or Y880_RS10155 or WP_003103012.1 or Y880_RS17515 or WP_003091644.1.
- ATP + CoA + Hexadecenoate (n-C16:1) ⇌ AMP + Hexadecenoyl-CoA (n-C16:1CoA) + Diphosphate in the cytoplasm. Fatty-Acid- Coenzyme A Ligase (Hexadecenoate), encoded by WP_003091644.1 or Y880_RS17515 or WP_003103012.1 or Y880_RS12435 or Y880_RS10155 or Y880_RS14555 or Y880_RS05125 or Y880_RS14560.
- ATP + CoA + octadecanoate (n-C18:0) → AMP + Diphosphate + Stearoyl-CoA (n-C18:0CoA) in the cytoplasm. C180 Fatty Acid Activation (EC 6.2.1.3), encoded by Y880_RS14560 or Y880_RS05125 or Y880_RS14555 or WP_003091644.1 or Y880_RS10155 or Y880_RS12435 or Y880_RS17515 or WP_003103012.1.
- ATP + CoA + octadecenoate (n-C18:1) → AMP + Octadecenoyl-CoA (n-C18:1CoA) + Diphosphate in the cytoplasm. C181 Fatty Acid Activation (EC 6.2.1.3), encoded by Y880_RS14555 or WP_003103012.1 or Y880_RS17515 or Y880_RS10155 or Y880_RS12435 or WP_003091644.1 or Y880_RS14560 or Y880_RS05125.
- ATP + CoA + Fatty acid (Anteiso-C15:0) ⇌ fa4coa,Anteiso-C15:0 CoA Anteisopentadecanoyl-CoA + AMP + Diphosphate in the cytoplasm. fatty-acid--CoA ligase (ANTEISO15) (EC 6.2.1.3), encoded by Y880_RS14555 or WP_003091644.1 or Y880_RS10155 or Y880_RS12435 or WP_003103012.1 or Y880_RS17515 or Y880_RS14560 or Y880_RS05125.
- ATP + CoA + Fatty acid (Anteiso-C17:0) ⇌ fa12coa,Anteiso-C17:0 CoA Anteisoheptadecanoyl-CoA + AMP + Diphosphate in the cytoplasm. fatty-acid--CoA ligase (ANTEISO17) (EC 6.2.1.3), encoded by WP_003091644.1 or WP_003103012.1 or Y880_RS17515 or Y880_RS10155 or Y880_RS12435 or Y880_RS14555 or Y880_RS05125 or Y880_RS14560.
- ATP + CoA + Fatty acid (Iso-C14:0) ⇌ AMP + fa1coa,Iso-C14:0 CoA Isotetradecanoyl-CoA + Diphosphate in the cytoplasm. fatty-acid--CoA ligase (ISO14) (EC 6.2.1.3), encoded by Y880_RS05125 or Y880_RS14560 or WP_003103012.1 or Y880_RS17515 or Y880_RS12435 or Y880_RS10155 or WP_003091644.1 or Y880_RS14555.
- ATP + CoA + Fatty acid (Iso-C15:0) ⇌ AMP + fa3coa,Iso-C15:0 CoA Isopentadecanoyl-CoA + Diphosphate in the cytoplasm. fatty-acid--CoA ligase (ISO15) (EC 6.2.1.3), encoded by Y880_RS12435 or Y880_RS10155 or WP_003103012.1 or Y880_RS17515 or WP_003091644.1 or Y880_RS14555 or Y880_RS05125 or Y880_RS14560.
- ATP + CoA + Fatty acid (iso-C16:0) ⇌ AMP + fa6coa,Iso-C16:0 CoA Isohexadecanoyl-CoA + Diphosphate in the cytoplasm. fatty-acid--CoA ligase (ISO16) (EC 6.2.1.3), encoded by Y880_RS05125 or Y880_RS14560 or WP_003091644.1 or Y880_RS10155 or Y880_RS12435 or WP_003103012.1 or Y880_RS17515 or Y880_RS14555.
- ATP + CoA + Fatty acid (Iso-C17:0) ⇌ AMP + fa11coa, Iso-C17:0 CoA Isoheptadecanoyl-CoA + Diphosphate in the cytoplasm. fatty-acid--CoA ligase (ISO17) (EC 6.2.1.3), encoded by Y880_RS12435 or Y880_RS10155 or WP_003103012.1 or Y880_RS17515 or WP_003091644.1 or Y880_RS14555 or Y880_RS05125 or Y880_RS14560.
- ATP + CoA + Isobutyrate, 2-Methylpropanoate → AMP + isobutyryl-CoA(4-) + Diphosphate in the cytoplasm. fatty-acid-CoA ligase (isobutyrate) (EC 6.2.1.3), no gene assigned.
- ATP + CoA + Isovalerate, 3-Methylbutanoate → AMP + Isovaleryl-CoA + Diphosphate in the cytoplasm. fatty-acid-CoA ligase (isovalerate) (EC 6.2.1.3), no gene assigned.
- Acetoacetyl-CoA + H+ + NADH ⇌ (S)-3-hydroxybutanoyl-CoA(4-) + NAD+ in the cytoplasm. 3-hydroxyacyl-CoA dehydrogenase (acetoacetyl-CoA) (EC 1.1.1.35), encoded by ((Y880_RS00335 or Y880_RS05760) and (Y880_RS24535 or Y880_RS05760 or WP_016253086.1 or WP_003120429.1 or Y880_RS13070 or WP_003123194.1 or Y880_RS05185 or WP_016254020.1 or WP_003100703.1)) or WP_016253086.1 or WP_003120429.1 or Y880_RS24535 or Y880_RS05760 or WP_016254020.1 or WP_003100703.1 or Y880_RS13070 or WP_003123194.1 or Y880_RS05185.
- (S)-3-hydroxybutanoyl-CoA(4-) ⇌ crotonoyl-CoA(4-) + H2O in the cytoplasm. 3-hydroxyacyl-CoA dehydratase (3-hydroxybutanoyl-CoA) (EC 4.2.1.17), encoded by WP_003085498.1 or WP_003087516.1 or Y880_RS24535 or WP_003104155.1 or WP_003163010.1 or WP_016253567.1 or Y880_RS15245 or Y880_RS12170 or Y880_RS03090 or Y880_RS13070 or WP_003086719.1 or WP_016253085.1 or Y880_RS19935 or WP_003091874.1 or WP_033894124.1.
- 3-Oxohexanoyl-CoA + H+ + NADH ⇌ (S)-3-Hydroxyhexanoyl-CoA + NAD+ in the cytoplasm. 3-hydroxyacyl-CoA dehydrogenase (3-oxohexanoyl-CoA) (EC 1.1.1.35), encoded by ((WP_003123194.1 or Y880_RS05185 or Y880_RS13070 or WP_003100703.1 or WP_016254020.1 or Y880_RS05760 or Y880_RS24535 or WP_003120429.1 or WP_016253086.1) and (Y880_RS05760 or Y880_RS00335)) or Y880_RS05760 or Y880_RS24535 or WP_003120429.1 or WP_016253086.1 or WP_003123194.1 or Y880_RS05185 or Y880_RS13070 or WP_003100703.1 or WP_016254020.1.
- 3-Oxooctanoyl-CoA + H+ + NADH ⇌ (S)-3-Hydroxyoctanoyl-CoA + NAD+ in the cytoplasm. 3-hydroxyacyl-CoA dehydrogenase (3-oxooctanoyl-CoA) (EC 1.1.1.35), encoded by ((WP_003120429.1 or WP_016253086.1 or Y880_RS05760 or Y880_RS24535 or WP_003100703.1 or WP_016254020.1 or Y880_RS13070 or WP_003123194.1 or Y880_RS05185) and (Y880_RS00335 or Y880_RS05760)) or WP_016254020.1 or WP_003100703.1 or Y880_RS13070 or Y880_RS05185 or WP_003123194.1 or WP_016253086.1 or WP_003120429.1 or Y880_RS24535 or Y880_RS05760.
- (S)-3-Hydroxyoctanoyl-CoA ⇌ H2O + trans-Oct-2-enoyl-CoA in the cytoplasm. 3-hydroxyacyl-CoA dehydratase (3-hydroxyoctanoyl-CoA) (EC 4.2.1.17), encoded by WP_003104155.1 or WP_016253567.1 or WP_003163010.1 or WP_003087516.1 or WP_003085498.1 or Y880_RS24535 or WP_033894124.1 or WP_003091874.1 or WP_003086719.1 or Y880_RS03090 or Y880_RS13070 or Y880_RS12170 or Y880_RS15245 or Y880_RS19935 or WP_016253085.1.
- H+ + NADH + trans-Oct-2-enoyl-CoA → NAD+ + Octanoyl-CoA (n-C8:0CoA) in the cytoplasm. acyl-CoA dehydrogenase (octanoyl-CoA), reversed (EC 1.3.8.7, 1.3.8.8), encoded by Y880_RS04690 or Y880_RS07230 or Y880_RS10395 or Y880_RS11615 or Y880_RS08995.
- 3-Oxodecanoyl-CoA + H+ + NADH ⇌ (S)-3-Hydroxydecanoyl-CoA + NAD+ in the cytoplasm. 3-hydroxyacyl-CoA dehydrogenase (3-oxodecanoyl-CoA) (EC 1.1.1.35), encoded by ((Y880_RS05760 or Y880_RS24535 or WP_003120429.1 or WP_016253086.1 or WP_003123194.1 or Y880_RS05185 or Y880_RS13070 or WP_003100703.1 or WP_016254020.1) and (Y880_RS00335 or Y880_RS05760)) or Y880_RS13070 or Y880_RS05185 or WP_003123194.1 or WP_016254020.1 or WP_003100703.1 or Y880_RS24535 or Y880_RS05760 or WP_016253086.1 or WP_003120429.1.
- (S)-3-Hydroxydecanoyl-CoA ⇌ trans-Dec-2-enoyl-CoA + H2O in the cytoplasm. 3-hydroxyacyl-CoA dehydratase (3-hydroxydecanoyl-CoA) (EC 4.2.1.17), encoded by WP_033894124.1 or WP_003091874.1 or Y880_RS03090 or Y880_RS12170 or Y880_RS13070 or WP_003086719.1 or Y880_RS15245 or Y880_RS19935 or WP_016253085.1 or WP_003104155.1 or WP_016253567.1 or WP_003163010.1 or WP_003087516.1 or WP_003085498.1 or Y880_RS24535.
- trans-Dec-2-enoyl-CoA + H+ + NADH → Decanoyl-CoA (n-C10:0CoA) + NAD+ in the cytoplasm. acyl-CoA dehydrogenase (decanoyl-CoA), reversed (EC 1.3.8.7, 1.3.8.8), encoded by Y880_RS04690 or Y880_RS11615 or Y880_RS08995 or Y880_RS07230 or Y880_RS10395.
- 3-Oxododecanoyl-CoA + H+ + NADH ⇌ (S)-3-Hydroxydodecanoyl-CoA + NAD+ in the cytoplasm. 3-hydroxyacyl-CoA dehydrogenase (3-oxododecanoyl-CoA) (EC 1.1.1.35), encoded by ((Y880_RS00335 or Y880_RS05760) and (WP_003120429.1 or WP_016253086.1 or Y880_RS05760 or Y880_RS24535 or WP_003100703.1 or WP_016254020.1 or Y880_RS13070 or Y880_RS05185 or WP_003123194.1)) or Y880_RS05185 or WP_003123194.1 or Y880_RS13070 or WP_016254020.1 or WP_003100703.1 or Y880_RS24535 or Y880_RS05760 or WP_016253086.1 or WP_003120429.1.
- (S)-3-Hydroxydodecanoyl-CoA ⇌ trans-Dodec-2-enoyl-CoA + H2O in the cytoplasm. 3-hydroxyacyl-CoA dehydratase (3-hydroxydodecanoyl-CoA) (EC 4.2.1.17), encoded by Y880_RS24535 or WP_003087516.1 or WP_003085498.1 or WP_016253567.1 or WP_003163010.1 or WP_003104155.1 or Y880_RS19935 or WP_016253085.1 or Y880_RS13070 or Y880_RS03090 or WP_003086719.1 or Y880_RS12170 or Y880_RS15245 or WP_033894124.1 or WP_003091874.1.
- trans-Dodec-2-enoyl-CoA + H+ + NADH → Dodecanoyl-CoA (n-C12:0CoA) + NAD+ in the cytoplasm. acyl-CoA dehydrogenase (dodecanoyl-CoA), reversed (EC 1.3.8.7, 1.3.8.8), encoded by Y880_RS04690 or Y880_RS07230 or Y880_RS10395 or Y880_RS08995 or Y880_RS11615.
- 3-Oxotetradecanoyl-CoA + H+ + NADH ⇌ (S)-3-Hydroxytetradecanoyl-CoA + NAD+ in the cytoplasm. 3-hydroxyacyl-CoA dehydrogenase (3-oxotetradecanoyl-CoA) (EC 1.1.1.35), encoded by ((Y880_RS24535 or Y880_RS05760 or WP_016253086.1 or WP_003120429.1 or Y880_RS13070 or Y880_RS05185 or WP_003123194.1 or WP_016254020.1 or WP_003100703.1) and (Y880_RS05760 or Y880_RS00335)) or Y880_RS05760 or Y880_RS24535 or WP_003120429.1 or WP_016253086.1 or WP_003123194.1 or Y880_RS05185 or Y880_RS13070 or WP_003100703.1 or WP_016254020.1.
- (S)-3-Hydroxytetradecanoyl-CoA ⇌ H2O + trans-Tetradec-2-enoyl-CoA in the cytoplasm. 3-hydroxyacyl-CoA dehydratase (3-hydroxytetradecanoyl-CoA) (EC 4.2.1.17), encoded by WP_003085498.1 or WP_003087516.1 or Y880_RS24535 or WP_003104155.1 or WP_003163010.1 or WP_016253567.1 or Y880_RS15245 or Y880_RS12170 or Y880_RS03090 or Y880_RS13070 or WP_003086719.1 or Y880_RS19935 or WP_016253085.1 or WP_003091874.1 or WP_033894124.1.
- H+ + NADH + trans-Tetradec-2-enoyl-CoA → NAD+ + Tetradecanoyl-CoA (n-C14:0CoA) in the cytoplasm. acyl-CoA dehydrogenase (tetradecanoyl-CoA), reversed (EC 1.3.8.7, 1.3.8.8), encoded by Y880_RS10395 or Y880_RS07230 or Y880_RS11615 or Y880_RS08995 or Y880_RS04690.
- 3-oxopalmitoyl-CoA(4-) + H+ + NADH ⇌ (S)-3-Hydroxyhexadecanoyl-CoA + NAD+ in the cytoplasm. 3-hydroxyacyl-CoA dehydrogenase (3-oxohexadecanoyl-CoA) (EC 1.1.1.35), encoded by ((Y880_RS05760 or Y880_RS00335) and (Y880_RS05760 or Y880_RS24535 or WP_003120429.1 or WP_016253086.1 or Y880_RS13070 or Y880_RS05185 or WP_003123194.1 or WP_003100703.1 or WP_016254020.1)) or Y880_RS05760 or Y880_RS24535 or WP_003120429.1 or WP_016253086.1 or Y880_RS05185 or WP_003123194.1 or Y880_RS13070 or WP_003100703.1 or WP_016254020.1.
- (S)-3-Hydroxyhexadecanoyl-CoA ⇌ H2O + trans-Hexadec-2-enoyl-CoA in the cytoplasm. 3-hydroxyacyl-CoA dehydratase (3-hydroxyhexadecanoyl-CoA) (EC 4.2.1.17), encoded by WP_003163010.1 or WP_016253567.1 or WP_003104155.1 or Y880_RS24535 or WP_003085498.1 or WP_003087516.1 or WP_003091874.1 or WP_033894124.1 or WP_016253085.1 or Y880_RS19935 or Y880_RS15245 or WP_003086719.1 or Y880_RS03090 or Y880_RS13070 or Y880_RS12170.
- H+ + trans-Hexadec-2-enoyl-CoA + NADH → NAD+ + Palmitoyl-CoA (n-C16:0CoA) in the cytoplasm. acyl-CoA dehydrogenase (hexadecanoyl-CoA), irreversible (EC 1.3.8.7, 1.3.8.8), encoded by Y880_RS11615 or Y880_RS08995 or Y880_RS10395 or Y880_RS07230 or Y880_RS04690.
- (3S)-3-Hydroxyadipyl-CoA + NAD+ → H+ + NADH + 3-Oxoadipyl-CoA in the cytoplasm. 3-hydroxyadipyl-CoA dehydrogenase (NADH) (EC 1.1.1.35), encoded by ((WP_003100703.1 or WP_016254020.1 or Y880_RS13070 or WP_003123194.1 or Y880_RS05185 or WP_003120429.1 or WP_016253086.1 or Y880_RS05760 or Y880_RS24535) and (Y880_RS00335 or Y880_RS05760)) or WP_016254020.1 or WP_003100703.1 or Y880_RS13070 or WP_003123194.1 or Y880_RS05185 or WP_016253086.1 or WP_003120429.1 or Y880_RS24535 or Y880_RS05760.
- Acetyl-ACP + H+ + Malonyl-[acyl-carrier protein] → acyl carrier protein + Acetoacetyl-ACP + CO2 in the cytoplasm. beta-ketoacyl-ACP synthase (EC 2.3.1.41), encoded by ((Y880_RS02255 or Y880_RS14485) and (Y880_RS24460 or Y880_RS12815)) or Y880_RS05085 or WP_003111059.1 or WP_003083017.1.
- Acetoacetyl-ACP + H+ + NADPH ⇌ (3R)-3-Hydroxyacyl-[acyl-carrier protein] + NADP+ in the cytoplasm. 3-oxoacyl-[acyl-carrier-protein] reductase (n-C4:0) (EC 1.1.1.100), encoded by Y880_RS12825 or Y880_RS02260 or Y880_RS22435.
- (3R)-3-Hydroxyacyl-[acyl-carrier protein] → But-2-enoyl-[acyl-carrier protein] + H2O in the cytoplasm. 3-hydroxyacyl-[acyl-carrier-protein] dehydratase (n-C4:0) (EC 4.2.1.59), no gene assigned.
- But-2-enoyl-[acyl-carrier protein] + H+ + NADH → Butyryl-ACP (n-C4:0ACP) + NAD+ in the cytoplasm. enoyl-[acyl-carrier-protein] reductase (NADH) (n-C4:0) (EC 1.3.1.9), encoded by Y880_RS06160.
- Butyryl-ACP (n-C4:0ACP) + H+ + Malonyl-[acyl-carrier protein] → 3-Oxohexanoyl-[acyl-carrier protein] + acyl carrier protein + CO2 in the cytoplasm. 3-oxoacyl-[acyl-carrier-protein] synthase (n-C6:0) (EC 2.3.1.41), encoded by ((Y880_RS02255 or Y880_RS14485) and (Y880_RS24460 or Y880_RS12815)) or Y880_RS05085 or WP_003083017.1 or WP_003111059.1.
- 3-Oxohexanoyl-[acyl-carrier protein] + H+ + NADPH ⇌ (R)-3-Hydroxyhexanoyl-[acyl-carrier protein] + NADP+ in the cytoplasm. 3-oxoacyl-[acyl-carrier-protein] reductase (n-C6:0) (EC 1.1.1.100), encoded by Y880_RS22435 or Y880_RS02260 or Y880_RS12825.
- (R)-3-Hydroxyhexanoyl-[acyl-carrier protein] → H2O + trans-Hex-2-enoyl-[acyl-carrier protein] in the cytoplasm. 3-hydroxyacyl-[acyl-carrier-protein] dehydratase (n-C6:0) (EC 4.2.1.59), no gene assigned.
- H+ + NADH + trans-Hex-2-enoyl-[acyl-carrier protein] → Hexanoyl-ACP (n-C6:0ACP) + NAD+ in the cytoplasm. enoyl-[acyl-carrier-protein] reductase (NADH) (n-C6:0) (EC 1.3.1.9), encoded by Y880_RS06160.
- H+ + Hexanoyl-ACP (n-C6:0ACP) + Malonyl-[acyl-carrier protein] → 3-Oxooctanoyl-[acyl-carrier protein] + acyl carrier protein + CO2 in the cytoplasm. 3-oxoacyl-[acyl-carrier-protein] synthase (n-C8:0) (EC 2.3.1.41), encoded by ((Y880_RS14485 or Y880_RS02255) and (Y880_RS24460 or Y880_RS12815)) or Y880_RS05085 or WP_003111059.1 or WP_003083017.1.
- 3-Oxooctanoyl-[acyl-carrier protein] + H+ + NADPH ⇌ (R)-3-Hydroxyoctanoyl-[acyl-carrier protein] + NADP+ in the cytoplasm. 3-oxoacyl-[acyl-carrier-protein] reductase (n-C8:0) (EC 1.1.1.100), encoded by Y880_RS12825 or Y880_RS02260 or Y880_RS22435.
- (R)-3-Hydroxyoctanoyl-[acyl-carrier protein] → H2O + trans-Oct-2-enoyl-[acyl-carrier protein] in the cytoplasm. 3-hydroxyacyl-[acyl-carrier-protein] dehydratase (n-C8:0) (EC 4.2.1.59), no gene assigned.
- H+ + NADH + trans-Oct-2-enoyl-[acyl-carrier protein] → NAD+ + Octanoyl-ACP (n-C8:0ACP) in the cytoplasm. enoyl-[acyl-carrier-protein] reductase (NADH) (n-C8:0) (EC 1.3.1.9), encoded by Y880_RS06160.
- H+ + Malonyl-[acyl-carrier protein] + Octanoyl-ACP (n-C8:0ACP) → 3-Oxodecanoyl-[acyl-carrier protein] + acyl carrier protein + CO2 in the cytoplasm. 3-oxoacyl-[acyl-carrier-protein] synthase (n-C10:0) (EC 2.3.1.41), encoded by ((Y880_RS14485 or Y880_RS02255) and (Y880_RS24460 or Y880_RS12815)) or Y880_RS05085 or WP_003111059.1 or WP_003083017.1.
- 3-Oxodecanoyl-[acyl-carrier protein] + H+ + NADPH ⇌ (R)-3-Hydroxydecanoyl-[acyl-carrier protein] + NADP+ in the cytoplasm. 3-oxoacyl-[acyl-carrier-protein] reductase (n-C10:0) (EC 1.1.1.100), encoded by Y880_RS12825 or Y880_RS02260 or Y880_RS22435.
- (R)-3-Hydroxydecanoyl-[acyl-carrier protein] → H2O + trans-Dec-2-enoyl-[acyl-carrier protein] in the cytoplasm. 3-hydroxyacyl-[acyl-carrier-protein] dehydratase (n-C10:0) (EC 4.2.1.59), no gene assigned.
- H+ + NADH + trans-Dec-2-enoyl-[acyl-carrier protein] → Decanoyl-ACP (n-C10:0ACP) + NAD+ in the cytoplasm. enoyl-[acyl-carrier-protein] reductase (NADH) (n-C10:0) (EC 1.3.1.9), encoded by Y880_RS06160.
- Decanoyl-ACP (n-C10:0ACP) + H+ + Malonyl-[acyl-carrier protein] → 3-Oxododecanoyl-[acyl-carrier protein] + acyl carrier protein + CO2 in the cytoplasm. 3-oxoacyl-[acyl-carrier-protein] synthase (n-C12:0) (EC 2.3.1.41), encoded by ((Y880_RS14485 or Y880_RS02255) and (Y880_RS12815 or Y880_RS24460)) or Y880_RS05085 or WP_003083017.1 or WP_003111059.1.
- 3-Oxododecanoyl-[acyl-carrier protein] + H+ + NADPH ⇌ (R)-3-Hydroxydodecanoyl-[acyl-carrier protein] + NADP+ in the cytoplasm. 3-oxoacyl-[acyl-carrier-protein] reductase (n-C12:0) (EC 1.1.1.100), encoded by Y880_RS22435 or Y880_RS02260 or Y880_RS12825.
- (R)-3-Hydroxydodecanoyl-[acyl-carrier protein] → H2O + trans-Dodec-2-enoyl-[acyl-carrier protein] in the cytoplasm. 3-hydroxyacyl-[acyl-carrier-protein] dehydratase (n-C12:0) (EC 4.2.1.59), no gene assigned.
- H+ + NADH + trans-Dodec-2-enoyl-[acyl-carrier protein] → Dodecanoyl-ACP (n-C12:0ACP) + NAD+ in the cytoplasm. enoyl-[acyl-carrier-protein] reductase (NADH) (n-C12:0) (EC 1.3.1.9), encoded by Y880_RS06160.
- Dodecanoyl-ACP (n-C12:0ACP) + H+ + Malonyl-[acyl-carrier protein] → 3-Oxotetradecanoyl-[acyl-carrier protein] + acyl carrier protein + CO2 in the cytoplasm. 3-oxoacyl-[acyl-carrier-protein] synthase (n-C14:0) (EC 2.3.1.41), encoded by ((Y880_RS14485 or Y880_RS02255) and (Y880_RS24460 or Y880_RS12815)) or Y880_RS05085 or WP_003111059.1 or WP_003083017.1.
- 3-Oxotetradecanoyl-[acyl-carrier protein] + H+ + NADPH ⇌ (R)-3-Hydroxytetradecanoyl-[acyl-carrier protein] + NADP+ in the cytoplasm. 3-oxoacyl-[acyl-carrier-protein] reductase (n-C14:0) (EC 1.1.1.100), encoded by Y880_RS12825 or Y880_RS22435 or Y880_RS02260.
- (R)-3-Hydroxytetradecanoyl-[acyl-carrier protein] → H2O + trans-Tetradec-2-enoyl-[acyl-carrier protein] in the cytoplasm. 3-hydroxyacyl-[acyl-carrier-protein] dehydratase (n-C14:0) (EC 4.2.1.59), no gene assigned.
- H+ + NADH + trans-Tetradec-2-enoyl-[acyl-carrier protein] → Myristoyl-ACP (n-C14:0ACP) + NAD+ in the cytoplasm. enoyl-[acyl-carrier-protein] reductase (NADH) (n-C14:0) (EC 1.3.1.9), encoded by Y880_RS06160.
- H+ + Malonyl-[acyl-carrier protein] + Myristoyl-ACP (n-C14:0ACP) → 3-Oxohexadecanoyl-[acyl-carrier protein] + acyl carrier protein + CO2 in the cytoplasm. 3-oxoacyl-[acyl-carrier-protein] synthase (n-C16:0) (EC 2.3.1.41), encoded by ((Y880_RS12815 or Y880_RS24460) and (Y880_RS14485 or Y880_RS02255)) or Y880_RS05085 or WP_003111059.1 or WP_003083017.1.
- 3-Oxohexadecanoyl-[acyl-carrier protein] + H+ + NADPH ⇌ R-3-hydroxypalmitoyl-[acyl-carrier protein] + NADP+ in the cytoplasm. 3-oxoacyl-[acyl-carrier-protein] reductase (n-C16:0) (EC 1.1.1.100), encoded by Y880_RS12825 or Y880_RS22435 or Y880_RS02260.
- arachidyl coenzyme A + H2O ⇌ arachidate + CoA + H+ in the cytoplasm. Palmitoyl Coenzyme A Hydrolase, encoded by WP_003117175.1.
- docosanoylcoa + H2O ⇌ CoA + Behenic acid + H+ in the cytoplasm. Palmitoyl Coenzyme A Hydrolase, encoded by WP_003113869.1 or Y880_RS16295.
- H2O + tetracosanoyl-CoA (n-C24:0CoA) ⇌ CoA + H+ + lignocerate in the cytoplasm. Palmitoyl Coenzyme A Hydrolase (EC 3.1.2.2), encoded by WP_003113869.1 or Y880_RS16295.
- H2O + nervonyl coenzyme A ⇌ CoA + H+ + nervonate in the cytoplasm. RE3237, encoded by Y880_RS16295 or WP_003113869.1.
- 11-cis-eicosenoyl-CoA + H2O ⇌ Eicosenoic acid + CoA + H+ in the cytoplasm. RE3238, encoded by Y880_RS16295 or WP_003113869.1.
- cis-13-docosenoyl-CoA + H2O ⇌ CoA + docosenoic acid (C22:1) + H+ in the cytoplasm. RE3239, encoded by WP_003113869.1 or Y880_RS16295.

Genes: Y880_RS12825, Y880_RS02260, Y880_RS22435, Y880_RS14485, Y880_RS02255, Y880_RS24460, Y880_RS12815, Y880_RS05085, WP_003111059.1, WP_003083017.1, Y880_RS04690, Y880_RS07230, Y880_RS10395, Y880_RS11615, Y880_RS08995, Y880_RS06160, WP_003085498.1, WP_003087516.1, Y880_RS24535, WP_003104155.1, WP_003163010.1, WP_016253567.1, Y880_RS15245, Y880_RS12170, Y880_RS03090, Y880_RS13070, WP_003086719.1, WP_016253085.1, Y880_RS19935, WP_003091874.1, WP_033894124.1, Y880_RS00335, Y880_RS05760, WP_003091644.1, Y880_RS10155, Y880_RS12435, Y880_RS17515, WP_003103012.1, Y880_RS14555, Y880_RS05125, Y880_RS14560, WP_016253086.1, WP_003120429.1, WP_003123194.1, Y880_RS05185, WP_016254020.1, WP_003100703.1, WP_003117175.1, WP_003113869.1, Y880_RS16295